One subsystem of Model Exported from COBRA Toolbox (emilpaulitz/PCM), a genome-scale metabolic model of an organism or community that the file does not name: 1231 reactions and 67 genes (part 26 of 46).

- 2 H2O, water [chloroplast] + 4 H+, proton [chloroplast] + 4 Photon [chloroplast] + 2 Plastoquinone-9 [chloroplast] + 0.0101535 prot_G00236 [chloroplast] + 0.00851752 prot_G00247 [chloroplast] + 0.0043989 prot_G00294 [chloroplast] + 0.00585607 prot_G00357 [chloroplast] + 0.00411388 prot_G00602 [chloroplast] + 0.00354605 prot_G00645 [chloroplast] + 0.00334461 prot_G00899 [chloroplast] + 0.0105954 prot_G00948 [chloroplast] + 0.00721216 prot_G00996 [chloroplast] + 0.0033811 prot_G01591 [chloroplast] + 0.0170967 prot_G01712 [chloroplast] + 0.0118793 prot_G01719 [chloroplast] + 0.0266649 prot_G01737 [chloroplast] + 0.0144323 prot_P56761 [chloroplast] + 0.00342562 prot_P56779 [chloroplast] + 0.00150243 prot_P56781 [chloroplast] + 0.0025454 prot_P56782 [chloroplast] + 0.00239724 prot_P56790 [chloroplast] + 0.00163125 prot_P60129 [chloroplast] + 0.00139477 prot_P61839 [chloroplast] + 0.00161446 prot_P62095 [chloroplast] + 0.00152104 prot_P62100 [chloroplast] + 0.00138054 prot_P62109 [chloroplast] + 0.00172321 prot_P62113 [chloroplast] -> O2, oxygen [chloroplast] + 4 H+, proton [thylakoidLumen] + 2 Plastoquinol-9 [chloroplast]. photosystem II (EC 1.10.3.9), encoded by ATSah_0_CG10660 and ATSah_0_CG10880 and ATSah_0_CG10990 and ATSah_0_CG11620 and ATSah_0_1G15510 and ATSah_0_1G42560 and ATSah_0_1G60130 and ATSah_0_1G70900 and ATSah_0_2G15380 and ATSah_0_2G30860 and ATSah_0_3G30240 and ATSah_0_3G46130 and ATSah_0_4G29200 and AtCg00070 and AtCg00080 and AtCg00220 and AtCg00270 and AtCg00300 and AtCg00550 and AtCg00560 and AtCg00570 and AtCg00580 and AtCg00690 and AtCg00700.
- 2 H2O, water [chloroplast] + 4 H+, proton [chloroplast] + 4 Photon [chloroplast] + 2 Plastoquinone-9 [chloroplast] + 0.0101535 prot_G00236 [chloroplast] + 0.00851752 prot_G00247 [chloroplast] + 0.0043989 prot_G00294 [chloroplast] + 0.00585607 prot_G00357 [chloroplast] + 0.00411388 prot_G00602 [chloroplast] + 0.00354605 prot_G00645 [chloroplast] + 0.00334461 prot_G00899 [chloroplast] + 0.0105954 prot_G00948 [chloroplast] + 0.00721216 prot_G00996 [chloroplast] + 0.0033811 prot_G01591 [chloroplast] + 0.0266649 prot_G01623 [chloroplast] + 0.0170967 prot_G01637 [chloroplast] + 0.0118793 prot_G01719 [chloroplast] + 0.0144323 prot_P56761 [chloroplast] + 0.00342562 prot_P56779 [chloroplast] + 0.00150243 prot_P56781 [chloroplast] + 0.0025454 prot_P56782 [chloroplast] + 0.00239724 prot_P56790 [chloroplast] + 0.00163125 prot_P60129 [chloroplast] + 0.00139477 prot_P61839 [chloroplast] + 0.00161446 prot_P62095 [chloroplast] + 0.00152104 prot_P62100 [chloroplast] + 0.00138054 prot_P62109 [chloroplast] + 0.00172321 prot_P62113 [chloroplast] -> O2, oxygen [chloroplast] + 4 H+, proton [thylakoidLumen] + 2 Plastoquinol-9 [chloroplast]. photosystem II (EC 1.10.3.9), encoded by ATSah_0_CG10560 and ATSah_0_CG10980 and ATSah_0_CG10990 and ATSah_0_CG11620 and ATSah_0_1G15510 and ATSah_0_1G42560 and ATSah_0_1G60130 and ATSah_0_1G70900 and ATSah_0_2G15380 and ATSah_0_2G30860 and ATSah_0_3G30240 and ATSah_0_3G46130 and ATSah_0_4G29200 and AtCg00070 and AtCg00080 and AtCg00220 and AtCg00270 and AtCg00300 and AtCg00550 and AtCg00560 and AtCg00570 and AtCg00580 and AtCg00690 and AtCg00700.
- 2 H2O, water [chloroplast] + 4 H+, proton [chloroplast] + 4 Photon [chloroplast] + 2 Plastoquinone-9 [chloroplast] + 0.0101535 prot_G00236 [chloroplast] + 0.00851752 prot_G00247 [chloroplast] + 0.0043989 prot_G00294 [chloroplast] + 0.00585607 prot_G00357 [chloroplast] + 0.00411388 prot_G00602 [chloroplast] + 0.00354605 prot_G00645 [chloroplast] + 0.00334461 prot_G00899 [chloroplast] + 0.0105954 prot_G00948 [chloroplast] + 0.00721216 prot_G00996 [chloroplast] + 0.0033811 prot_G01591 [chloroplast] + 0.0170967 prot_G01606 [chloroplast] + 0.0118793 prot_G01693 [chloroplast] + 0.0266649 prot_G01722 [chloroplast] + 0.0144323 prot_P56761 [chloroplast] + 0.00342562 prot_P56779 [chloroplast] + 0.00150243 prot_P56781 [chloroplast] + 0.0025454 prot_P56782 [chloroplast] + 0.00239724 prot_P56790 [chloroplast] + 0.00163125 prot_P60129 [chloroplast] + 0.00139477 prot_P61839 [chloroplast] + 0.00161446 prot_P62095 [chloroplast] + 0.00152104 prot_P62100 [chloroplast] + 0.00138054 prot_P62109 [chloroplast] + 0.00172321 prot_P62113 [chloroplast] -> O2, oxygen [chloroplast] + 4 H+, proton [thylakoidLumen] + 2 Plastoquinol-9 [chloroplast]. photosystem II (EC 1.10.3.9), encoded by ATSah_0_CG10620 and ATSah_0_CG10990 and ATSah_0_CG11090 and ATSah_0_CG11420 and ATSah_0_1G15510 and ATSah_0_1G42560 and ATSah_0_1G60130 and ATSah_0_1G70900 and ATSah_0_2G15380 and ATSah_0_2G30860 and ATSah_0_3G30240 and ATSah_0_3G46130 and ATSah_0_4G29200 and AtCg00070 and AtCg00080 and AtCg00220 and AtCg00270 and AtCg00300 and AtCg00550 and AtCg00560 and AtCg00570 and AtCg00580 and AtCg00690 and AtCg00700.
- 2 H2O, water [chloroplast] + 4 H+, proton [chloroplast] + 4 Photon [chloroplast] + 2 Plastoquinone-9 [chloroplast] + 0.0101535 prot_G00236 [chloroplast] + 0.00851752 prot_G00247 [chloroplast] + 0.0043989 prot_G00294 [chloroplast] + 0.00585607 prot_G00357 [chloroplast] + 0.00411388 prot_G00602 [chloroplast] + 0.00354605 prot_G00645 [chloroplast] + 0.00334461 prot_G00899 [chloroplast] + 0.0105954 prot_G00948 [chloroplast] + 0.00721216 prot_G00996 [chloroplast] + 0.0170967 prot_G01637 [chloroplast] + 0.0033811 prot_G01673 [chloroplast] + 0.0118793 prot_G01693 [chloroplast] + 0.0266649 prot_G01722 [chloroplast] + 0.0144323 prot_P56761 [chloroplast] + 0.00342562 prot_P56779 [chloroplast] + 0.00150243 prot_P56781 [chloroplast] + 0.0025454 prot_P56782 [chloroplast] + 0.00239724 prot_P56790 [chloroplast] + 0.00163125 prot_P60129 [chloroplast] + 0.00139477 prot_P61839 [chloroplast] + 0.00161446 prot_P62095 [chloroplast] + 0.00152104 prot_P62100 [chloroplast] + 0.00138054 prot_P62109 [chloroplast] + 0.00172321 prot_P62113 [chloroplast] -> O2, oxygen [chloroplast] + 4 H+, proton [thylakoidLumen] + 2 Plastoquinol-9 [chloroplast]. photosystem II (EC 1.10.3.9), encoded by ATSah_0_CG10620 and ATSah_0_CG10980 and ATSah_0_CG11100 and ATSah_0_CG11420 and ATSah_0_1G15510 and ATSah_0_1G42560 and ATSah_0_1G60130 and ATSah_0_1G70900 and ATSah_0_2G15380 and ATSah_0_2G30860 and ATSah_0_3G30240 and ATSah_0_3G46130 and ATSah_0_4G29200 and AtCg00070 and AtCg00080 and AtCg00220 and AtCg00270 and AtCg00300 and AtCg00550 and AtCg00560 and AtCg00570 and AtCg00580 and AtCg00690 and AtCg00700.
- 2 H2O, water [chloroplast] + 4 H+, proton [chloroplast] + 4 Photon [chloroplast] + 2 Plastoquinone-9 [chloroplast] + 0.0101535 prot_G00236 [chloroplast] + 0.00851752 prot_G00247 [chloroplast] + 0.0043989 prot_G00294 [chloroplast] + 0.00585607 prot_G00357 [chloroplast] + 0.00411388 prot_G00602 [chloroplast] + 0.00354605 prot_G00645 [chloroplast] + 0.00334461 prot_G00899 [chloroplast] + 0.00721216 prot_G00996 [chloroplast] + 0.0106338 prot_G01424 [chloroplast] + 0.0033811 prot_G01701 [chloroplast] + 0.0170967 prot_G01712 [chloroplast] + 0.0118793 prot_G01719 [chloroplast] + 0.0266649 prot_G01722 [chloroplast] + 0.0144323 prot_P56761 [chloroplast] + 0.00342562 prot_P56779 [chloroplast] + 0.00150243 prot_P56781 [chloroplast] + 0.0025454 prot_P56782 [chloroplast] + 0.00239724 prot_P56790 [chloroplast] + 0.00163125 prot_P60129 [chloroplast] + 0.00139477 prot_P61839 [chloroplast] + 0.00161446 prot_P62095 [chloroplast] + 0.00152104 prot_P62100 [chloroplast] + 0.00138054 prot_P62109 [chloroplast] + 0.00172321 prot_P62113 [chloroplast] -> O2, oxygen [chloroplast] + 4 H+, proton [thylakoidLumen] + 2 Plastoquinol-9 [chloroplast]. photosystem II (EC 1.10.3.9), encoded by ATSah_0_CG10620 and ATSah_0_CG10880 and ATSah_0_CG10890 and ATSah_0_CG11620 and ATSah_0_1G15510 and ATSah_0_1G42560 and ATSah_0_1G60130 and ATSah_0_1G70900 and ATSah_0_2G15380 and ATSah_0_2G30860 and ATSah_0_3G30240 and ATSah_0_4G29200 and ATSah_0_5G64760 and AtCg00070 and AtCg00080 and AtCg00220 and AtCg00270 and AtCg00300 and AtCg00550 and AtCg00560 and AtCg00570 and AtCg00580 and AtCg00690 and AtCg00700.
- 2 H2O, water [chloroplast] + 4 H+, proton [chloroplast] + 4 Photon [chloroplast] + 2 Plastoquinone-9 [chloroplast] + 0.0101535 prot_G00236 [chloroplast] + 0.00851752 prot_G00247 [chloroplast] + 0.0043989 prot_G00294 [chloroplast] + 0.00585607 prot_G00357 [chloroplast] + 0.00411388 prot_G00602 [chloroplast] + 0.00354605 prot_G00645 [chloroplast] + 0.00334461 prot_G00899 [chloroplast] + 0.0105954 prot_G00948 [chloroplast] + 0.00721216 prot_G00996 [chloroplast] + 0.0170967 prot_G01637 [chloroplast] + 0.0033811 prot_G01701 [chloroplast] + 0.0118793 prot_G01719 [chloroplast] + 0.0266649 prot_G01722 [chloroplast] + 0.0144323 prot_P56761 [chloroplast] + 0.00342562 prot_P56779 [chloroplast] + 0.00150243 prot_P56781 [chloroplast] + 0.0025454 prot_P56782 [chloroplast] + 0.00239724 prot_P56790 [chloroplast] + 0.00163125 prot_P60129 [chloroplast] + 0.00139477 prot_P61839 [chloroplast] + 0.00161446 prot_P62095 [chloroplast] + 0.00152104 prot_P62100 [chloroplast] + 0.00138054 prot_P62109 [chloroplast] + 0.00172321 prot_P62113 [chloroplast] -> O2, oxygen [chloroplast] + 4 H+, proton [thylakoidLumen] + 2 Plastoquinol-9 [chloroplast]. photosystem II (EC 1.10.3.9), encoded by ATSah_0_CG10620 and ATSah_0_CG10890 and ATSah_0_CG10980 and ATSah_0_CG11620 and ATSah_0_1G15510 and ATSah_0_1G42560 and ATSah_0_1G60130 and ATSah_0_1G70900 and ATSah_0_2G15380 and ATSah_0_2G30860 and ATSah_0_3G30240 and ATSah_0_3G46130 and ATSah_0_4G29200 and AtCg00070 and AtCg00080 and AtCg00220 and AtCg00270 and AtCg00300 and AtCg00550 and AtCg00560 and AtCg00570 and AtCg00580 and AtCg00690 and AtCg00700.
- 2 H2O, water [chloroplast] + 4 H+, proton [chloroplast] + 4 Photon [chloroplast] + 2 Plastoquinone-9 [chloroplast] + 0.0101535 prot_G00236 [chloroplast] + 0.00851752 prot_G00247 [chloroplast] + 0.0043989 prot_G00294 [chloroplast] + 0.00585607 prot_G00357 [chloroplast] + 0.00411388 prot_G00602 [chloroplast] + 0.00354605 prot_G00645 [chloroplast] + 0.00334461 prot_G00899 [chloroplast] + 0.0105954 prot_G00948 [chloroplast] + 0.00721216 prot_G00996 [chloroplast] + 0.0033811 prot_G01591 [chloroplast] + 0.0170967 prot_G01712 [chloroplast] + 0.0118793 prot_G01719 [chloroplast] + 0.0266649 prot_G01722 [chloroplast] + 0.0144323 prot_P56761 [chloroplast] + 0.00342562 prot_P56779 [chloroplast] + 0.00150243 prot_P56781 [chloroplast] + 0.0025454 prot_P56782 [chloroplast] + 0.00239724 prot_P56790 [chloroplast] + 0.00163125 prot_P60129 [chloroplast] + 0.00139477 prot_P61839 [chloroplast] + 0.00161446 prot_P62095 [chloroplast] + 0.00152104 prot_P62100 [chloroplast] + 0.00138054 prot_P62109 [chloroplast] + 0.00172321 prot_P62113 [chloroplast] -> O2, oxygen [chloroplast] + 4 H+, proton [thylakoidLumen] + 2 Plastoquinol-9 [chloroplast]. photosystem II (EC 1.10.3.9), encoded by ATSah_0_CG10620 and ATSah_0_CG10880 and ATSah_0_CG10990 and ATSah_0_CG11620 and ATSah_0_1G15510 and ATSah_0_1G42560 and ATSah_0_1G60130 and ATSah_0_1G70900 and ATSah_0_2G15380 and ATSah_0_2G30860 and ATSah_0_3G30240 and ATSah_0_3G46130 and ATSah_0_4G29200 and AtCg00070 and AtCg00080 and AtCg00220 and AtCg00270 and AtCg00300 and AtCg00550 and AtCg00560 and AtCg00570 and AtCg00580 and AtCg00690 and AtCg00700.
- 2 H2O, water [chloroplast] + 4 H+, proton [chloroplast] + 4 Photon [chloroplast] + 2 Plastoquinone-9 [chloroplast] + 0.0101535 prot_G00236 [chloroplast] + 0.00851752 prot_G00247 [chloroplast] + 0.0043989 prot_G00294 [chloroplast] + 0.00585607 prot_G00357 [chloroplast] + 0.00411388 prot_G00602 [chloroplast] + 0.00354605 prot_G00645 [chloroplast] + 0.00334461 prot_G00899 [chloroplast] + 0.0105954 prot_G00948 [chloroplast] + 0.00721216 prot_G00996 [chloroplast] + 0.0266649 prot_G01579 [chloroplast] + 0.0170967 prot_G01606 [chloroplast] + 0.0033811 prot_G01673 [chloroplast] + 0.0118793 prot_G01693 [chloroplast] + 0.0144323 prot_P56761 [chloroplast] + 0.00342562 prot_P56779 [chloroplast] + 0.00150243 prot_P56781 [chloroplast] + 0.0025454 prot_P56782 [chloroplast] + 0.00239724 prot_P56790 [chloroplast] + 0.00163125 prot_P60129 [chloroplast] + 0.00139477 prot_P61839 [chloroplast] + 0.00161446 prot_P62095 [chloroplast] + 0.00152104 prot_P62100 [chloroplast] + 0.00138054 prot_P62109 [chloroplast] + 0.00172321 prot_P62113 [chloroplast] -> O2, oxygen [chloroplast] + 4 H+, proton [thylakoidLumen] + 2 Plastoquinol-9 [chloroplast]. photosystem II (EC 1.10.3.9), encoded by ATSah_0_CG10480 and ATSah_0_CG11090 and ATSah_0_CG11100 and ATSah_0_CG11420 and ATSah_0_1G15510 and ATSah_0_1G42560 and ATSah_0_1G60130 and ATSah_0_1G70900 and ATSah_0_2G15380 and ATSah_0_2G30860 and ATSah_0_3G30240 and ATSah_0_3G46130 and ATSah_0_4G29200 and AtCg00070 and AtCg00080 and AtCg00220 and AtCg00270 and AtCg00300 and AtCg00550 and AtCg00560 and AtCg00570 and AtCg00580 and AtCg00690 and AtCg00700.
- 2 H2O, water [chloroplast] + 4 H+, proton [chloroplast] + 4 Photon [chloroplast] + 2 Plastoquinone-9 [chloroplast] + 0.0101535 prot_G00236 [chloroplast] + 0.00851752 prot_G00247 [chloroplast] + 0.0043989 prot_G00294 [chloroplast] + 0.00585607 prot_G00357 [chloroplast] + 0.00411388 prot_G00602 [chloroplast] + 0.00354605 prot_G00645 [chloroplast] + 0.00334461 prot_G00899 [chloroplast] + 0.0105954 prot_G00948 [chloroplast] + 0.00721216 prot_G00996 [chloroplast] + 0.0266649 prot_G01579 [chloroplast] + 0.0170967 prot_G01606 [chloroplast] + 0.0033811 prot_G01701 [chloroplast] + 0.0118793 prot_G01719 [chloroplast] + 0.0144323 prot_P56761 [chloroplast] + 0.00342562 prot_P56779 [chloroplast] + 0.00150243 prot_P56781 [chloroplast] + 0.0025454 prot_P56782 [chloroplast] + 0.00239724 prot_P56790 [chloroplast] + 0.00163125 prot_P60129 [chloroplast] + 0.00139477 prot_P61839 [chloroplast] + 0.00161446 prot_P62095 [chloroplast] + 0.00152104 prot_P62100 [chloroplast] + 0.00138054 prot_P62109 [chloroplast] + 0.00172321 prot_P62113 [chloroplast] -> O2, oxygen [chloroplast] + 4 H+, proton [thylakoidLumen] + 2 Plastoquinol-9 [chloroplast]. photosystem II (EC 1.10.3.9), encoded by ATSah_0_CG10480 and ATSah_0_CG10890 and ATSah_0_CG11090 and ATSah_0_CG11620 and ATSah_0_1G15510 and ATSah_0_1G42560 and ATSah_0_1G60130 and ATSah_0_1G70900 and ATSah_0_2G15380 and ATSah_0_2G30860 and ATSah_0_3G30240 and ATSah_0_3G46130 and ATSah_0_4G29200 and AtCg00070 and AtCg00080 and AtCg00220 and AtCg00270 and AtCg00300 and AtCg00550 and AtCg00560 and AtCg00570 and AtCg00580 and AtCg00690 and AtCg00700.
- 2 H2O, water [chloroplast] + 4 H+, proton [chloroplast] + 4 Photon [chloroplast] + 2 Plastoquinone-9 [chloroplast] + 0.0101535 prot_G00236 [chloroplast] + 0.00851752 prot_G00247 [chloroplast] + 0.0043989 prot_G00294 [chloroplast] + 0.00585607 prot_G00357 [chloroplast] + 0.00411388 prot_G00602 [chloroplast] + 0.00354605 prot_G00645 [chloroplast] + 0.00334461 prot_G00899 [chloroplast] + 0.0105954 prot_G00948 [chloroplast] + 0.00721216 prot_G00996 [chloroplast] + 0.0266649 prot_G01579 [chloroplast] + 0.0033811 prot_G01673 [chloroplast] + 0.0170967 prot_G01712 [chloroplast] + 0.0118793 prot_G01719 [chloroplast] + 0.0144323 prot_P56761 [chloroplast] + 0.00342562 prot_P56779 [chloroplast] + 0.00150243 prot_P56781 [chloroplast] + 0.0025454 prot_P56782 [chloroplast] + 0.00239724 prot_P56790 [chloroplast] + 0.00163125 prot_P60129 [chloroplast] + 0.00139477 prot_P61839 [chloroplast] + 0.00161446 prot_P62095 [chloroplast] + 0.00152104 prot_P62100 [chloroplast] + 0.00138054 prot_P62109 [chloroplast] + 0.00172321 prot_P62113 [chloroplast] -> O2, oxygen [chloroplast] + 4 H+, proton [thylakoidLumen] + 2 Plastoquinol-9 [chloroplast]. photosystem II (EC 1.10.3.9), encoded by ATSah_0_CG10480 and ATSah_0_CG10880 and ATSah_0_CG11100 and ATSah_0_CG11620 and ATSah_0_1G15510 and ATSah_0_1G42560 and ATSah_0_1G60130 and ATSah_0_1G70900 and ATSah_0_2G15380 and ATSah_0_2G30860 and ATSah_0_3G30240 and ATSah_0_3G46130 and ATSah_0_4G29200 and AtCg00070 and AtCg00080 and AtCg00220 and AtCg00270 and AtCg00300 and AtCg00550 and AtCg00560 and AtCg00570 and AtCg00580 and AtCg00690 and AtCg00700.
- 2 H2O, water [chloroplast] + 4 H+, proton [chloroplast] + 4 Photon [chloroplast] + 2 Plastoquinone-9 [chloroplast] + 0.0101535 prot_G00236 [chloroplast] + 0.00851752 prot_G00247 [chloroplast] + 0.0043989 prot_G00294 [chloroplast] + 0.00585607 prot_G00357 [chloroplast] + 0.00411388 prot_G00602 [chloroplast] + 0.00354605 prot_G00645 [chloroplast] + 0.00334461 prot_G00899 [chloroplast] + 0.0105954 prot_G00948 [chloroplast] + 0.00721216 prot_G00996 [chloroplast] + 0.0266649 prot_G01579 [chloroplast] + 0.0033811 prot_G01591 [chloroplast] + 0.0170967 prot_G01637 [chloroplast] + 0.0118793 prot_G01719 [chloroplast] + 0.0144323 prot_P56761 [chloroplast] + 0.00342562 prot_P56779 [chloroplast] + 0.00150243 prot_P56781 [chloroplast] + 0.0025454 prot_P56782 [chloroplast] + 0.00239724 prot_P56790 [chloroplast] + 0.00163125 prot_P60129 [chloroplast] + 0.00139477 prot_P61839 [chloroplast] + 0.00161446 prot_P62095 [chloroplast] + 0.00152104 prot_P62100 [chloroplast] + 0.00138054 prot_P62109 [chloroplast] + 0.00172321 prot_P62113 [chloroplast] -> O2, oxygen [chloroplast] + 4 H+, proton [thylakoidLumen] + 2 Plastoquinol-9 [chloroplast]. photosystem II (EC 1.10.3.9), encoded by ATSah_0_CG10480 and ATSah_0_CG10980 and ATSah_0_CG10990 and ATSah_0_CG11620 and ATSah_0_1G15510 and ATSah_0_1G42560 and ATSah_0_1G60130 and ATSah_0_1G70900 and ATSah_0_2G15380 and ATSah_0_2G30860 and ATSah_0_3G30240 and ATSah_0_3G46130 and ATSah_0_4G29200 and AtCg00070 and AtCg00080 and AtCg00220 and AtCg00270 and AtCg00300 and AtCg00550 and AtCg00560 and AtCg00570 and AtCg00580 and AtCg00690 and AtCg00700.
- 2 H2O, water [chloroplast] + 4 H+, proton [chloroplast] + 4 Photon [chloroplast] + 2 Plastoquinone-9 [chloroplast] + 0.0101535 prot_G00236 [chloroplast] + 0.00851752 prot_G00247 [chloroplast] + 0.0043989 prot_G00294 [chloroplast] + 0.00585607 prot_G00357 [chloroplast] + 0.00411388 prot_G00602 [chloroplast] + 0.00354605 prot_G00645 [chloroplast] + 0.00334461 prot_G00899 [chloroplast] + 0.0105954 prot_G00948 [chloroplast] + 0.00721216 prot_G00996 [chloroplast] + 0.0170967 prot_G01606 [chloroplast] + 0.0118793 prot_G01693 [chloroplast] + 0.0033811 prot_G01701 [chloroplast] + 0.0266649 prot_G01737 [chloroplast] + 0.0144323 prot_P56761 [chloroplast] + 0.00342562 prot_P56779 [chloroplast] + 0.00150243 prot_P56781 [chloroplast] + 0.0025454 prot_P56782 [chloroplast] + 0.00239724 prot_P56790 [chloroplast] + 0.00163125 prot_P60129 [chloroplast] + 0.00139477 prot_P61839 [chloroplast] + 0.00161446 prot_P62095 [chloroplast] + 0.00152104 prot_P62100 [chloroplast] + 0.00138054 prot_P62109 [chloroplast] + 0.00172321 prot_P62113 [chloroplast] -> O2, oxygen [chloroplast] + 4 H+, proton [thylakoidLumen] + 2 Plastoquinol-9 [chloroplast]. photosystem II (EC 1.10.3.9), encoded by ATSah_0_CG10660 and ATSah_0_CG10890 and ATSah_0_CG11090 and ATSah_0_CG11420 and ATSah_0_1G15510 and ATSah_0_1G42560 and ATSah_0_1G60130 and ATSah_0_1G70900 and ATSah_0_2G15380 and ATSah_0_2G30860 and ATSah_0_3G30240 and ATSah_0_3G46130 and ATSah_0_4G29200 and AtCg00070 and AtCg00080 and AtCg00220 and AtCg00270 and AtCg00300 and AtCg00550 and AtCg00560 and AtCg00570 and AtCg00580 and AtCg00690 and AtCg00700.
- 2 H2O, water [chloroplast] + 4 H+, proton [chloroplast] + 4 Photon [chloroplast] + 2 Plastoquinone-9 [chloroplast] + 0.0101535 prot_G00236 [chloroplast] + 0.00851752 prot_G00247 [chloroplast] + 0.0043989 prot_G00294 [chloroplast] + 0.00585607 prot_G00357 [chloroplast] + 0.00411388 prot_G00602 [chloroplast] + 0.00354605 prot_G00645 [chloroplast] + 0.00334461 prot_G00899 [chloroplast] + 0.0105954 prot_G00948 [chloroplast] + 0.00721216 prot_G00996 [chloroplast] + 0.0033811 prot_G01673 [chloroplast] + 0.0118793 prot_G01693 [chloroplast] + 0.0170967 prot_G01712 [chloroplast] + 0.0266649 prot_G01737 [chloroplast] + 0.0144323 prot_P56761 [chloroplast] + 0.00342562 prot_P56779 [chloroplast] + 0.00150243 prot_P56781 [chloroplast] + 0.0025454 prot_P56782 [chloroplast] + 0.00239724 prot_P56790 [chloroplast] + 0.00163125 prot_P60129 [chloroplast] + 0.00139477 prot_P61839 [chloroplast] + 0.00161446 prot_P62095 [chloroplast] + 0.00152104 prot_P62100 [chloroplast] + 0.00138054 prot_P62109 [chloroplast] + 0.00172321 prot_P62113 [chloroplast] -> O2, oxygen [chloroplast] + 4 H+, proton [thylakoidLumen] + 2 Plastoquinol-9 [chloroplast]. photosystem II (EC 1.10.3.9), encoded by ATSah_0_CG10660 and ATSah_0_CG10880 and ATSah_0_CG11100 and ATSah_0_CG11420 and ATSah_0_1G15510 and ATSah_0_1G42560 and ATSah_0_1G60130 and ATSah_0_1G70900 and ATSah_0_2G15380 and ATSah_0_2G30860 and ATSah_0_3G30240 and ATSah_0_3G46130 and ATSah_0_4G29200 and AtCg00070 and AtCg00080 and AtCg00220 and AtCg00270 and AtCg00300 and AtCg00550 and AtCg00560 and AtCg00570 and AtCg00580 and AtCg00690 and AtCg00700.
- 2 H2O, water [chloroplast] + 4 H+, proton [chloroplast] + 4 Photon [chloroplast] + 2 Plastoquinone-9 [chloroplast] + 0.0101535 prot_G00236 [chloroplast] + 0.00851752 prot_G00247 [chloroplast] + 0.0043989 prot_G00294 [chloroplast] + 0.00585607 prot_G00357 [chloroplast] + 0.00411388 prot_G00602 [chloroplast] + 0.00354605 prot_G00645 [chloroplast] + 0.00334461 prot_G00899 [chloroplast] + 0.0105954 prot_G00948 [chloroplast] + 0.00721216 prot_G00996 [chloroplast] + 0.0033811 prot_G01591 [chloroplast] + 0.0170967 prot_G01606 [chloroplast] + 0.0266649 prot_G01623 [chloroplast] + 0.0118793 prot_G01693 [chloroplast] + 0.0144323 prot_P56761 [chloroplast] + 0.00342562 prot_P56779 [chloroplast] + 0.00150243 prot_P56781 [chloroplast] + 0.0025454 prot_P56782 [chloroplast] + 0.00239724 prot_P56790 [chloroplast] + 0.00163125 prot_P60129 [chloroplast] + 0.00139477 prot_P61839 [chloroplast] + 0.00161446 prot_P62095 [chloroplast] + 0.00152104 prot_P62100 [chloroplast] + 0.00138054 prot_P62109 [chloroplast] + 0.00172321 prot_P62113 [chloroplast] -> O2, oxygen [chloroplast] + 4 H+, proton [thylakoidLumen] + 2 Plastoquinol-9 [chloroplast]. photosystem II (EC 1.10.3.9), encoded by ATSah_0_CG10560 and ATSah_0_CG10990 and ATSah_0_CG11090 and ATSah_0_CG11420 and ATSah_0_1G15510 and ATSah_0_1G42560 and ATSah_0_1G60130 and ATSah_0_1G70900 and ATSah_0_2G15380 and ATSah_0_2G30860 and ATSah_0_3G30240 and ATSah_0_3G46130 and ATSah_0_4G29200 and AtCg00070 and AtCg00080 and AtCg00220 and AtCg00270 and AtCg00300 and AtCg00550 and AtCg00560 and AtCg00570 and AtCg00580 and AtCg00690 and AtCg00700.
- 2 H2O, water [chloroplast] + 4 H+, proton [chloroplast] + 4 Photon [chloroplast] + 2 Plastoquinone-9 [chloroplast] + 0.0101535 prot_G00236 [chloroplast] + 0.00851752 prot_G00247 [chloroplast] + 0.0043989 prot_G00294 [chloroplast] + 0.00585607 prot_G00357 [chloroplast] + 0.00411388 prot_G00602 [chloroplast] + 0.00354605 prot_G00645 [chloroplast] + 0.00334461 prot_G00899 [chloroplast] + 0.0105954 prot_G00948 [chloroplast] + 0.00721216 prot_G00996 [chloroplast] + 0.0266649 prot_G01623 [chloroplast] + 0.0170967 prot_G01637 [chloroplast] + 0.0033811 prot_G01673 [chloroplast] + 0.0118793 prot_G01693 [chloroplast] + 0.0144323 prot_P56761 [chloroplast] + 0.00342562 prot_P56779 [chloroplast] + 0.00150243 prot_P56781 [chloroplast] + 0.0025454 prot_P56782 [chloroplast] + 0.00239724 prot_P56790 [chloroplast] + 0.00163125 prot_P60129 [chloroplast] + 0.00139477 prot_P61839 [chloroplast] + 0.00161446 prot_P62095 [chloroplast] + 0.00152104 prot_P62100 [chloroplast] + 0.00138054 prot_P62109 [chloroplast] + 0.00172321 prot_P62113 [chloroplast] -> O2, oxygen [chloroplast] + 4 H+, proton [thylakoidLumen] + 2 Plastoquinol-9 [chloroplast]. photosystem II (EC 1.10.3.9), encoded by ATSah_0_CG10560 and ATSah_0_CG10980 and ATSah_0_CG11100 and ATSah_0_CG11420 and ATSah_0_1G15510 and ATSah_0_1G42560 and ATSah_0_1G60130 and ATSah_0_1G70900 and ATSah_0_2G15380 and ATSah_0_2G30860 and ATSah_0_3G30240 and ATSah_0_3G46130 and ATSah_0_4G29200 and AtCg00070 and AtCg00080 and AtCg00220 and AtCg00270 and AtCg00300 and AtCg00550 and AtCg00560 and AtCg00570 and AtCg00580 and AtCg00690 and AtCg00700.
- 2 H2O, water [chloroplast] + 4 H+, proton [chloroplast] + 4 Photon [chloroplast] + 2 Plastoquinone-9 [chloroplast] + 0.0101535 prot_G00236 [chloroplast] + 0.00851752 prot_G00247 [chloroplast] + 0.0043989 prot_G00294 [chloroplast] + 0.00585607 prot_G00357 [chloroplast] + 0.00411388 prot_G00602 [chloroplast] + 0.00354605 prot_G00645 [chloroplast] + 0.00334461 prot_G00899 [chloroplast] + 0.00721216 prot_G00996 [chloroplast] + 0.0106338 prot_G01424 [chloroplast] + 0.0266649 prot_G01579 [chloroplast] + 0.0033811 prot_G01591 [chloroplast] + 0.0170967 prot_G01606 [chloroplast] + 0.0118793 prot_G01693 [chloroplast] + 0.0144323 prot_P56761 [chloroplast] + 0.00342562 prot_P56779 [chloroplast] + 0.00150243 prot_P56781 [chloroplast] + 0.0025454 prot_P56782 [chloroplast] + 0.00239724 prot_P56790 [chloroplast] + 0.00163125 prot_P60129 [chloroplast] + 0.00139477 prot_P61839 [chloroplast] + 0.00161446 prot_P62095 [chloroplast] + 0.00152104 prot_P62100 [chloroplast] + 0.00138054 prot_P62109 [chloroplast] + 0.00172321 prot_P62113 [chloroplast] -> O2, oxygen [chloroplast] + 4 H+, proton [thylakoidLumen] + 2 Plastoquinol-9 [chloroplast]. photosystem II (EC 1.10.3.9), encoded by ATSah_0_CG10480 and ATSah_0_CG10990 and ATSah_0_CG11090 and ATSah_0_CG11420 and ATSah_0_1G15510 and ATSah_0_1G42560 and ATSah_0_1G60130 and ATSah_0_1G70900 and ATSah_0_2G15380 and ATSah_0_2G30860 and ATSah_0_3G30240 and ATSah_0_4G29200 and ATSah_0_5G64760 and AtCg00070 and AtCg00080 and AtCg00220 and AtCg00270 and AtCg00300 and AtCg00550 and AtCg00560 and AtCg00570 and AtCg00580 and AtCg00690 and AtCg00700.
- 2 H2O, water [chloroplast] + 4 H+, proton [chloroplast] + 4 Photon [chloroplast] + 2 Plastoquinone-9 [chloroplast] + 0.0101535 prot_G00236 [chloroplast] + 0.00851752 prot_G00247 [chloroplast] + 0.0043989 prot_G00294 [chloroplast] + 0.00585607 prot_G00357 [chloroplast] + 0.00411388 prot_G00602 [chloroplast] + 0.00354605 prot_G00645 [chloroplast] + 0.00334461 prot_G00899 [chloroplast] + 0.0105954 prot_G00948 [chloroplast] + 0.00721216 prot_G00996 [chloroplast] + 0.0033811 prot_G01591 [chloroplast] + 0.0170967 prot_G01637 [chloroplast] + 0.0118793 prot_G01693 [chloroplast] + 0.0266649 prot_G01737 [chloroplast] + 0.0144323 prot_P56761 [chloroplast] + 0.00342562 prot_P56779 [chloroplast] + 0.00150243 prot_P56781 [chloroplast] + 0.0025454 prot_P56782 [chloroplast] + 0.00239724 prot_P56790 [chloroplast] + 0.00163125 prot_P60129 [chloroplast] + 0.00139477 prot_P61839 [chloroplast] + 0.00161446 prot_P62095 [chloroplast] + 0.00152104 prot_P62100 [chloroplast] + 0.00138054 prot_P62109 [chloroplast] + 0.00172321 prot_P62113 [chloroplast] -> O2, oxygen [chloroplast] + 4 H+, proton [thylakoidLumen] + 2 Plastoquinol-9 [chloroplast]. photosystem II (EC 1.10.3.9), encoded by ATSah_0_CG10660 and ATSah_0_CG10980 and ATSah_0_CG10990 and ATSah_0_CG11420 and ATSah_0_1G15510 and ATSah_0_1G42560 and ATSah_0_1G60130 and ATSah_0_1G70900 and ATSah_0_2G15380 and ATSah_0_2G30860 and ATSah_0_3G30240 and ATSah_0_3G46130 and ATSah_0_4G29200 and AtCg00070 and AtCg00080 and AtCg00220 and AtCg00270 and AtCg00300 and AtCg00550 and AtCg00560 and AtCg00570 and AtCg00580 and AtCg00690 and AtCg00700.
- 2 H2O, water [chloroplast] + 4 H+, proton [chloroplast] + 4 Photon [chloroplast] + 2 Plastoquinone-9 [chloroplast] + 0.0101535 prot_G00236 [chloroplast] + 0.00851752 prot_G00247 [chloroplast] + 0.0043989 prot_G00294 [chloroplast] + 0.00585607 prot_G00357 [chloroplast] + 0.00411388 prot_G00602 [chloroplast] + 0.00354605 prot_G00645 [chloroplast] + 0.00334461 prot_G00899 [chloroplast] + 0.0105954 prot_G00948 [chloroplast] + 0.00721216 prot_G00996 [chloroplast] + 0.0033811 prot_G01701 [chloroplast] + 0.0170967 prot_G01712 [chloroplast] + 0.0118793 prot_G01719 [chloroplast] + 0.0266649 prot_G01737 [chloroplast] + 0.0144323 prot_P56761 [chloroplast] + 0.00342562 prot_P56779 [chloroplast] + 0.00150243 prot_P56781 [chloroplast] + 0.0025454 prot_P56782 [chloroplast] + 0.00239724 prot_P56790 [chloroplast] + 0.00163125 prot_P60129 [chloroplast] + 0.00139477 prot_P61839 [chloroplast] + 0.00161446 prot_P62095 [chloroplast] + 0.00152104 prot_P62100 [chloroplast] + 0.00138054 prot_P62109 [chloroplast] + 0.00172321 prot_P62113 [chloroplast] -> O2, oxygen [chloroplast] + 4 H+, proton [thylakoidLumen] + 2 Plastoquinol-9 [chloroplast]. photosystem II (EC 1.10.3.9), encoded by ATSah_0_CG10660 and ATSah_0_CG10880 and ATSah_0_CG10890 and ATSah_0_CG11620 and ATSah_0_1G15510 and ATSah_0_1G42560 and ATSah_0_1G60130 and ATSah_0_1G70900 and ATSah_0_2G15380 and ATSah_0_2G30860 and ATSah_0_3G30240 and ATSah_0_3G46130 and ATSah_0_4G29200 and AtCg00070 and AtCg00080 and AtCg00220 and AtCg00270 and AtCg00300 and AtCg00550 and AtCg00560 and AtCg00570 and AtCg00580 and AtCg00690 and AtCg00700.
- 2 H2O, water [chloroplast] + 4 H+, proton [chloroplast] + 4 Photon [chloroplast] + 2 Plastoquinone-9 [chloroplast] + 0.0101535 prot_G00236 [chloroplast] + 0.00851752 prot_G00247 [chloroplast] + 0.0043989 prot_G00294 [chloroplast] + 0.00585607 prot_G00357 [chloroplast] + 0.00411388 prot_G00602 [chloroplast] + 0.00354605 prot_G00645 [chloroplast] + 0.00334461 prot_G00899 [chloroplast] + 0.0105954 prot_G00948 [chloroplast] + 0.00721216 prot_G00996 [chloroplast] + 0.0266649 prot_G01623 [chloroplast] + 0.0170967 prot_G01637 [chloroplast] + 0.0033811 prot_G01701 [chloroplast] + 0.0118793 prot_G01719 [chloroplast] + 0.0144323 prot_P56761 [chloroplast] + 0.00342562 prot_P56779 [chloroplast] + 0.00150243 prot_P56781 [chloroplast] + 0.0025454 prot_P56782 [chloroplast] + 0.00239724 prot_P56790 [chloroplast] + 0.00163125 prot_P60129 [chloroplast] + 0.00139477 prot_P61839 [chloroplast] + 0.00161446 prot_P62095 [chloroplast] + 0.00152104 prot_P62100 [chloroplast] + 0.00138054 prot_P62109 [chloroplast] + 0.00172321 prot_P62113 [chloroplast] -> O2, oxygen [chloroplast] + 4 H+, proton [thylakoidLumen] + 2 Plastoquinol-9 [chloroplast]. photosystem II (EC 1.10.3.9), encoded by ATSah_0_CG10560 and ATSah_0_CG10890 and ATSah_0_CG10980 and ATSah_0_CG11620 and ATSah_0_1G15510 and ATSah_0_1G42560 and ATSah_0_1G60130 and ATSah_0_1G70900 and ATSah_0_2G15380 and ATSah_0_2G30860 and ATSah_0_3G30240 and ATSah_0_3G46130 and ATSah_0_4G29200 and AtCg00070 and AtCg00080 and AtCg00220 and AtCg00270 and AtCg00300 and AtCg00550 and AtCg00560 and AtCg00570 and AtCg00580 and AtCg00690 and AtCg00700.
- 2 H2O, water [chloroplast] + 4 H+, proton [chloroplast] + 4 Photon [chloroplast] + 2 Plastoquinone-9 [chloroplast] + 0.0101535 prot_G00236 [chloroplast] + 0.00851752 prot_G00247 [chloroplast] + 0.0043989 prot_G00294 [chloroplast] + 0.00585607 prot_G00357 [chloroplast] + 0.00411388 prot_G00602 [chloroplast] + 0.00354605 prot_G00645 [chloroplast] + 0.00334461 prot_G00899 [chloroplast] + 0.0105954 prot_G00948 [chloroplast] + 0.00721216 prot_G00996 [chloroplast] + 0.0033811 prot_G01591 [chloroplast] + 0.0266649 prot_G01623 [chloroplast] + 0.0170967 prot_G01712 [chloroplast] + 0.0118793 prot_G01719 [chloroplast] + 0.0144323 prot_P56761 [chloroplast] + 0.00342562 prot_P56779 [chloroplast] + 0.00150243 prot_P56781 [chloroplast] + 0.0025454 prot_P56782 [chloroplast] + 0.00239724 prot_P56790 [chloroplast] + 0.00163125 prot_P60129 [chloroplast] + 0.00139477 prot_P61839 [chloroplast] + 0.00161446 prot_P62095 [chloroplast] + 0.00152104 prot_P62100 [chloroplast] + 0.00138054 prot_P62109 [chloroplast] + 0.00172321 prot_P62113 [chloroplast] -> O2, oxygen [chloroplast] + 4 H+, proton [thylakoidLumen] + 2 Plastoquinol-9 [chloroplast]. photosystem II (EC 1.10.3.9), encoded by ATSah_0_CG10560 and ATSah_0_CG10880 and ATSah_0_CG10990 and ATSah_0_CG11620 and ATSah_0_1G15510 and ATSah_0_1G42560 and ATSah_0_1G60130 and ATSah_0_1G70900 and ATSah_0_2G15380 and ATSah_0_2G30860 and ATSah_0_3G30240 and ATSah_0_3G46130 and ATSah_0_4G29200 and AtCg00070 and AtCg00080 and AtCg00220 and AtCg00270 and AtCg00300 and AtCg00550 and AtCg00560 and AtCg00570 and AtCg00580 and AtCg00690 and AtCg00700.
- 2 H2O, water [chloroplast] + 4 H+, proton [chloroplast] + 4 Photon [chloroplast] + 2 Plastoquinone-9 [chloroplast] + 0.0101535 prot_G00236 [chloroplast] + 0.00851752 prot_G00247 [chloroplast] + 0.0043989 prot_G00294 [chloroplast] + 0.00585607 prot_G00357 [chloroplast] + 0.00411388 prot_G00602 [chloroplast] + 0.00354605 prot_G00645 [chloroplast] + 0.00334461 prot_G00899 [chloroplast] + 0.0105954 prot_G00948 [chloroplast] + 0.00721216 prot_G00996 [chloroplast] + 0.0170967 prot_G01606 [chloroplast] + 0.0118793 prot_G01693 [chloroplast] + 0.0033811 prot_G01701 [chloroplast] + 0.0266649 prot_G01722 [chloroplast] + 0.0144323 prot_P56761 [chloroplast] + 0.00342562 prot_P56779 [chloroplast] + 0.00150243 prot_P56781 [chloroplast] + 0.0025454 prot_P56782 [chloroplast] + 0.00239724 prot_P56790 [chloroplast] + 0.00163125 prot_P60129 [chloroplast] + 0.00139477 prot_P61839 [chloroplast] + 0.00161446 prot_P62095 [chloroplast] + 0.00152104 prot_P62100 [chloroplast] + 0.00138054 prot_P62109 [chloroplast] + 0.00172321 prot_P62113 [chloroplast] -> O2, oxygen [chloroplast] + 4 H+, proton [thylakoidLumen] + 2 Plastoquinol-9 [chloroplast]. photosystem II (EC 1.10.3.9), encoded by ATSah_0_CG10620 and ATSah_0_CG10890 and ATSah_0_CG11090 and ATSah_0_CG11420 and ATSah_0_1G15510 and ATSah_0_1G42560 and ATSah_0_1G60130 and ATSah_0_1G70900 and ATSah_0_2G15380 and ATSah_0_2G30860 and ATSah_0_3G30240 and ATSah_0_3G46130 and ATSah_0_4G29200 and AtCg00070 and AtCg00080 and AtCg00220 and AtCg00270 and AtCg00300 and AtCg00550 and AtCg00560 and AtCg00570 and AtCg00580 and AtCg00690 and AtCg00700.
- 2 H2O, water [chloroplast] + 4 H+, proton [chloroplast] + 4 Photon [chloroplast] + 2 Plastoquinone-9 [chloroplast] + 0.0101535 prot_G00236 [chloroplast] + 0.00851752 prot_G00247 [chloroplast] + 0.0043989 prot_G00294 [chloroplast] + 0.00585607 prot_G00357 [chloroplast] + 0.00411388 prot_G00602 [chloroplast] + 0.00354605 prot_G00645 [chloroplast] + 0.00334461 prot_G00899 [chloroplast] + 0.0105954 prot_G00948 [chloroplast] + 0.00721216 prot_G00996 [chloroplast] + 0.0033811 prot_G01673 [chloroplast] + 0.0118793 prot_G01693 [chloroplast] + 0.0170967 prot_G01712 [chloroplast] + 0.0266649 prot_G01722 [chloroplast] + 0.0144323 prot_P56761 [chloroplast] + 0.00342562 prot_P56779 [chloroplast] + 0.00150243 prot_P56781 [chloroplast] + 0.0025454 prot_P56782 [chloroplast] + 0.00239724 prot_P56790 [chloroplast] + 0.00163125 prot_P60129 [chloroplast] + 0.00139477 prot_P61839 [chloroplast] + 0.00161446 prot_P62095 [chloroplast] + 0.00152104 prot_P62100 [chloroplast] + 0.00138054 prot_P62109 [chloroplast] + 0.00172321 prot_P62113 [chloroplast] -> O2, oxygen [chloroplast] + 4 H+, proton [thylakoidLumen] + 2 Plastoquinol-9 [chloroplast]. photosystem II (EC 1.10.3.9), encoded by ATSah_0_CG10620 and ATSah_0_CG10880 and ATSah_0_CG11100 and ATSah_0_CG11420 and ATSah_0_1G15510 and ATSah_0_1G42560 and ATSah_0_1G60130 and ATSah_0_1G70900 and ATSah_0_2G15380 and ATSah_0_2G30860 and ATSah_0_3G30240 and ATSah_0_3G46130 and ATSah_0_4G29200 and AtCg00070 and AtCg00080 and AtCg00220 and AtCg00270 and AtCg00300 and AtCg00550 and AtCg00560 and AtCg00570 and AtCg00580 and AtCg00690 and AtCg00700.
- 2 H2O, water [chloroplast] + 4 H+, proton [chloroplast] + 4 Photon [chloroplast] + 2 Plastoquinone-9 [chloroplast] + 0.0101535 prot_G00236 [chloroplast] + 0.00851752 prot_G00247 [chloroplast] + 0.0043989 prot_G00294 [chloroplast] + 0.00585607 prot_G00357 [chloroplast] + 0.00411388 prot_G00602 [chloroplast] + 0.00354605 prot_G00645 [chloroplast] + 0.00334461 prot_G00899 [chloroplast] + 0.0105954 prot_G00948 [chloroplast] + 0.00721216 prot_G00996 [chloroplast] + 0.0170967 prot_G01606 [chloroplast] + 0.0033811 prot_G01673 [chloroplast] + 0.0118793 prot_G01719 [chloroplast] + 0.0266649 prot_G01748 [chloroplast] + 0.0144323 prot_P56761 [chloroplast] + 0.00342562 prot_P56779 [chloroplast] + 0.00150243 prot_P56781 [chloroplast] + 0.0025454 prot_P56782 [chloroplast] + 0.00239724 prot_P56790 [chloroplast] + 0.00163125 prot_P60129 [chloroplast] + 0.00139477 prot_P61839 [chloroplast] + 0.00161446 prot_P62095 [chloroplast] + 0.00152104 prot_P62100 [chloroplast] + 0.00138054 prot_P62109 [chloroplast] + 0.00172321 prot_P62113 [chloroplast] -> O2, oxygen [chloroplast] + 4 H+, proton [thylakoidLumen] + 2 Plastoquinol-9 [chloroplast]. photosystem II (EC 1.10.3.9), encoded by ATSah_0_CG10210 and ATSah_0_CG11090 and ATSah_0_CG11100 and ATSah_0_CG11620 and ATSah_0_1G15510 and ATSah_0_1G42560 and ATSah_0_1G60130 and ATSah_0_1G70900 and ATSah_0_2G15380 and ATSah_0_2G30860 and ATSah_0_3G30240 and ATSah_0_3G46130 and ATSah_0_4G29200 and AtCg00070 and AtCg00080 and AtCg00220 and AtCg00270 and AtCg00300 and AtCg00550 and AtCg00560 and AtCg00570 and AtCg00580 and AtCg00690 and AtCg00700.

Subsystem: Water-water cycle